Starch and sucrose metabolism in an organism or community that the file does not name
Subsystem of iUsti_purged (iAMB-RWTH-Aachen/Ustilago_maydis-GEM), a genome-scale metabolic model of an organism or community that the file does not name. It holds 3 reactions.
The model file names no subsystems; reactions are grouped by the subsystem or pathway that their identifiers have in BiGG, VMH, KEGG or MetaCyc, so a group may be only a fragment of its pathway.

reaction | equation | compartment | EC | gene rule | PMID
ABFPTh: FRUCTOKINASE-RXN | ATP + beta-D-fructofuranose → ADP + D-fructose 6-phosphate + H+ | cytoplasm | 2.7.1.1, 2.7.1.4 | - | -
UFAGT: SUCROSE-PHOSPHATE-SYNTHASE-RXN | D-fructose 6-phosphate + UDP-alpha-D-glucose → H+ + sucrose 6F-phosphate + UDP | cytoplasm | 2.4.1.14 | - | -
UG6PGT: TREHALOSE6PSYN-RXN | D-Glucose 6-phosphate + UDP-alpha-D-glucose → H+ + alpha,alpha-trehalose 6-phosphate + UDP | cytoplasm | 2.4.1.15 | - | -